One subsystem of SRR22360819_bin.13 (ParkinsonLab/Chicken_microbiome), a genome-scale metabolic model of an organism or community that the file does not name: 3 reactions and 1 gene.

reaction | equation | compartment | EC | gene rule | PMID
L-Leucine:2-oxoglutarate aminotransferase | 2-Oxoglutarate + L-Leucine ⇌ L-Glutamate + 4MOP | cytosol | 2.6.1.42 | k141_38986_22221_21172 | -
L-Valine:2-oxoglutarate aminotransferase | 2-Oxoglutarate + L-Valine ⇌ L-Glutamate + 3-Methyl-2-oxobutanoate | cytosol | 2.6.1.42 | k141_38986_22221_21172 | -
L-Isoleucine:2-oxoglutarate aminotransferase | 2-Oxoglutarate + L-Isoleucine ⇌ L-Glutamate + 3MOP | cytosol | 2.6.1.42 | k141_38986_22221_21172 | -

Subsystem: L-isoleucine biosynthesis II